Zeatin biosynthesis in Escherichia coli KTE63
Subsystem of AGORA2 Escherichia coli KTE63, a genome-scale metabolic model of Escherichia coli KTE63, version 2.01. It holds 3 reactions and 3 genes.

reaction | equation | compartment | EC | gene rule | PMID
2IPDPIPT: 2-Isopentenyl-diphosphate:ATP delta2-isopentenyltransferase | ATP + Dimethylallyl diphosphate + H+ <-> Isopentenyladenosine-5-triphosphate + Diphosphate | cytosol | - | WP_000764731.1 or A1SY_RS03570 | -
ASAL: O-Acetyl-L-serine acetate-lyase (adding N6-substituted adenine) | O-Acetyl-L-serine + trans-Zeatin <-> Acetate + H+ + Lupinate | cytosol | - | WP_001109213.1 | -
IPDPIPT: 2-Isopentenyl-diphosphate:ADP delta2-isopentenyltransferase | ADP + Dimethylallyl diphosphate + H+ <-> Isopnetenyladenosine-5-diphosphate + Diphosphate | cytosol | - | A1SY_RS03570 or WP_000764731.1 | -